Alginate biosynthesis in an organism or community that the file does not name
Subsystem of SRR9274695.asm1 (Gibbons-Lab/2021_microbiome_course_data), a genome-scale metabolic model of an organism or community that the file does not name. It holds 4 reactions and 2 genes.
The model file names no subsystems; reactions are grouped by the subsystem or pathway that their identifiers have in BiGG, VMH, KEGG or MetaCyc, so a group may be only a fragment of its pathway.

reaction | equation | compartment | EC | gene rule | PMID
GDP mannose 6 dehydrogenase | GDP-D-mannose + H2O + 2 NAD+ -> GDP D mannuronate + 3 H+ + 2 NADH | cytosol | - | k141_312_8 | -
Prealginate biosynthesis from KT2440 | 5 GDP D mannuronate [cytosol] + H2O [cytosol] -> 5 GDP [cytosol] + 5 H+ [periplasm] + Prealginate KT2440 beta 1 4 linked copolymers of beta D mannuronic acid 5 units [periplasm] | several | - | - | -
O Acetylation of Alginate  5 units   acetyl coa dependent | 5 Acetyl-CoA [cytosol] + Prealginate KT2440 beta 1 4 linked copolymers of beta D mannuronic acid 5 units [periplasm] -> Alginate 5 units of D mannuronate completelly acetylated [periplasm] + 5 CoA [cytosol] | several | - | k141_23_61 | -
Alginate secretion  AlgE dependent | Alginate 5 units of D mannuronate completelly acetylated [periplasm] -> Alginate 5 units of D mannuronate completelly acetylated [extracellular space] | several | - | - | -

Genes: k141_23_61, k141_312_8